Pathway: Arginine biosynthesis - Dietzia sp. oral taxon 368
KEGG pathway dit00220
Organism: Dietzia sp. oral taxon 368 (Prokaryotes > Bacteria > Actinomycetota > Dietzia)
Derived from the reference map by orthology, which does not show that the pathway is active here.
Class: Metabolism > Amino acid metabolism

[Ornithine biosynthesis, glutamate => ornithine (module M00028, complete in this genome)]
(1) L-Glutamate => N-Acetyl-L-glutamate. Acetyl-CoA + L-Glutamate <=> CoA + N-Acetyl-L-glutamate (R00259, EC 2.3.1.1). Catalysed by glutamate N-acetyltransferase / amino-acid N-acetyltransferase: C3V38_04305; N-acetylglutamate synthase: C3V38_03440.
(2) N-Acetyl-L-glutamate => N-Acetyl-L-glutamate 5-phosphate. ATP + N-Acetyl-L-glutamate <=> ADP + N-Acetyl-L-glutamate 5-phosphate (R02649, EC 2.7.2.8). Catalysed by acetylglutamate kinase: argB (C3V38_12895).
(3) N-Acetyl-L-glutamate 5-phosphate => N-Acetyl-L-glutamate 5-semialdehyde. N-Acetyl-L-glutamate 5-semialdehyde + Orthophosphate + NADP+ <=> N-Acetyl-L-glutamate 5-phosphate + NADPH + H+ (R03443, EC 1.2.1.38). Catalysed by N-acetyl-gamma-glutamyl-phosphate reductase: C3V38_12885.
(4) N-Acetyl-L-glutamate 5-semialdehyde => N-Acetylornithine. N-Acetylornithine + 2-Oxoglutarate <=> N-Acetyl-L-glutamate 5-semialdehyde + L-Glutamate (R02283, EC 2.6.1.11). Catalysed by acetylornithine/N-succinyldiaminopimelate aminotransferase: C3V38_12900.
(5) N-Acetylornithine <=> L-Ornithine. N-Acetylornithine + L-Glutamate <=> L-Ornithine + N-Acetyl-L-glutamate (R02282, EC 2.3.1.35). Catalysed by glutamate N-acetyltransferase / amino-acid N-acetyltransferase: C3V38_04305.

[Arginine biosynthesis, ornithine => arginine (module M00844, complete in this genome)]
(1) Carbamoyl phosphate + L-Ornithine => L-Citrulline. Carbamoyl phosphate + L-Ornithine <=> Orthophosphate + L-Citrulline (R01398, EC 2.1.3.3). Catalysed by ornithine carbamoyltransferase: argF (C3V38_12905).
(2) L-Citrulline + L-Aspartate => N-(L-Arginino)succinate. ATP + L-Citrulline + L-Aspartate <=> AMP + Diphosphate + N-(L-Arginino)succinate (R01954, EC 6.3.4.5). Catalysed by argininosuccinate synthase: C3V38_12915.
(3) N-(L-Arginino)succinate => L-Arginine + Fumarate. N-(L-Arginino)succinate <=> Fumarate + L-Arginine (R01086, EC 4.3.2.1). Catalysed by argininosuccinate lyase: argH (C3V38_12920).

[Ornithine-ammonia cycle (module M00978, partly present)]
(1) Ammonia => L-Glutamine. ATP + L-Glutamate + Ammonia <=> ADP + Orthophosphate + L-Glutamine (R00253, EC 6.3.1.2). Catalysed by glutamine synthetase: C3V38_08310, glnA (C3V38_11855), glnA (C3V38_11890).
(2) L-Glutamine => Carbamoyl phosphate. 2 ATP + L-Glutamine + HCO3- + H2O <=> 2 ADP + Orthophosphate + L-Glutamate + Carbamoyl phosphate (R00575, EC 6.3.5.5). Catalysed by carbamoyl-phosphate synthase large subunit: carB (C3V38_14215); carbamoyl-phosphate synthase small subunit: C3V38_14220.
(3) Carbamoyl phosphate => L-Citrulline. Reaction R01398 (argF), as in step 1 of module M00844.
(4) L-Citrulline => N-(L-Arginino)succinate. Reaction R01954 (C3V38_12915), as in step 2 of module M00844.
(5) N-(L-Arginino)succinate => L-Arginine. Reaction R01086 (argH), as in step 3 of module M00844.
(6) L-Arginine => CO2 + Ammonia. Reaction R13308. No gene is listed for this step.

[Further reactions]
- L-Glutamate <=> Ammonia. L-Glutamate + NAD+ + H2O <=> 2-Oxoglutarate + Ammonia + NADH + H+ (R00243, EC 1.4.1.3). Catalysed by glutamate dehydrogenase (NAD(P)+): C3V38_09140.
- L-Glutamate <=> Ammonia. L-Glutamate + NADP+ + H2O <=> 2-Oxoglutarate + Ammonia + NADPH + H+ (R00248, EC 1.4.1.3, 1.4.1.4). Catalysed by glutamate dehydrogenase (NAD(P)+): C3V38_09140; glutamate dehydrogenase (NADP+): C3V38_03855.
- L-Glutamine => Ammonia. L-Glutamine + H2O <=> L-Glutamate + Ammonia (R00256, EC 3.5.1.2, 6.3.5.5). Catalysed by glutaminase: C3V38_05375, glsA (C3V38_08960); carbamoyl-phosphate synthase large subunit: carB; carbamoyl-phosphate synthase small subunit: C3V38_14220; phosphoribosylformylglycinamidine synthase subunit PurQ / glutaminase: C3V38_09715.
- Urea <=> Urea-1-carboxylate. ATP + Urea + HCO3- <=> ADP + Orthophosphate + Urea-1-carboxylate (R00774, EC 6.3.4.6). Catalysed by urea/guanidine carboxylase: C3V38_06975.
- Urea-1-carboxylate => CO2. Urea-1-carboxylate + H2O <=> 2 CO2 + 2 Ammonia (R00005, EC 3.5.1.54). Catalysed by allophanate hydrolase: atzF (C3V38_06980).
- Urea => Ammonia + HCO3-. Urea + 2 H2O <=> HCO3- + 2 Ammonia (R13420, EC 3.5.1.5). Catalysed by urease: C3V38_02865; urease subunit gamma: C3V38_02875.
- 2-Oxoglutarate => L-Glutamate. L-Alanine + 2-Oxoglutarate <=> Pyruvate + L-Glutamate (R00258, EC 2.6.1.2). Catalysed by alanine-synthesizing transaminase: C3V38_03880, C3V38_05420.

[Modules complete in this genome]
- Ornithine biosynthesis, glutamate => ornithine (M00028)
- Arginine biosynthesis, ornithine => arginine (M00844)
